One carbon pool by folate in [Eubacterium] sp. CAG:603 & sp.  2789STDY5608818 (metagenomic species pangenome msp_0493)
Subsystem of Gut microbiome atlas model msp_0493, a genome-scale metabolic model of [Eubacterium] sp. CAG:603 & sp.  2789STDY5608818 (metagenomic species pangenome msp_0493). It holds 14 reactions.
The model file names no subsystems; reactions are grouped by the subsystem or pathway that their identifiers have in BiGG, VMH, KEGG or MetaCyc, so a group may be only a fragment of its pathway.

reaction | equation | compartment | EC | gene rule | PMID
rxn00684: 5,6,7,8-Tetrahydrofolate:NAD+ oxidoreductase | NADH + H+ + Dihydrofolate => NAD + Tetrahydrofolate | cytosol | 1.5.1.3 | - | -
rxn00690: Formate:tetrahydrofolate ligase (ADP-forming) | ATP + Formate + Tetrahydrofolate => ADP + Phosphate + 10-Formyltetrahydrofolate | cytosol | 3.5.4.9, 6.3.4.3 | - | -
rxn01211: 5,10-Methenyltetrahydrofolate 5-hydrolase(decyclizing) | H2O + 5-10-Methenyltetrahydrofolate <=> H+ + 10-Formyltetrahydrofolate | cytosol | 3.5.4.9, 6.3.4.3 | - | -
rxn06538: 10-Formyltetrahydrofolate:L-methionyl-tRNA N-formyltransferase | 10-Formyltetrahydrofolate + L-Methionyl-tRNA => H+ + Tetrahydrofolate + N-Formylmethionyl-tRNA | cytosol | 2.1.2.9 | - | -
rxn12649: dihydrofolate reductase | 2 NADP + Tetrahydrofolate => 2 NADPH + 2 H+ + Folate | cytosol | 1.5.1.3 | - | -
rxn14120: 5,6,7,8-Tetrahydrofolate:NAD+ oxidoreductase | 2 NAD + Tetrahydrofolate <=> 2 NADH + 2 H+ + Folate | cytosol | 1.5.1.3 | - | -
rxn00686: 5,6,7,8-Tetrahydrofolate:NADP+ oxidoreductase | NADPH + H+ + Dihydrofolate => NADP + Tetrahydrofolate | cytosol | 1.5.1.3 | - | -
rxn00907: 5,10-methylenetetrahydrofolate:NADP+ oxidoreductase | NADP + 5-10-Methylenetetrahydrofolate <=> NADPH + 5-10-Methenyltetrahydrofolate | cytosol | 1.5.1.5 | - | -
rxn03005 | H2O + 5-10-Methenyltetrahydrofolate + GAR => 2 H+ + Tetrahydrofolate + N-Formyl-GAR | cytosol | 2.1.2.2 | - | -
rxn00910: 5-methyltetrahydrofolate:NADP+ oxidoreductase | NADPH + H+ + 5-10-Methylenetetrahydrofolate => NADP + 5-Methyltetrahydrofolate | cytosol | 1.5.1.20, 1.7.99.5 | - | -
rxn01601: Dihydrofolate:NAD+ oxidoreductase | NAD + Dihydrofolate => NADH + H+ + Folate | cytosol | 1.5.1.3 | - | -
rxn01602: Dihydrofolate:NADP+ oxidoreductase | NADP + Dihydrofolate => NADPH + H+ + Folate | cytosol | 1.5.1.3 | - | -
rxn01653: 5-Formyltetrahydrofolate cyclo-ligase (ADP-forming) | ATP + 5-Formyltetrahydrofolate => ADP + Phosphate + 5-10-Methenyltetrahydrofolate | cytosol | 6.3.3.2 | - | -
rxn04954: 5-methyltetrahydrofolate:NAD+ oxidoreductase | NADH + H+ + 5-10-Methylenetetrahydrofolate => NAD + 5-Methyltetrahydrofolate | cytosol | 1.5.1.20 | - | -